Generated by homology with MetaCyc database (JunGeng/Microbiota-D3): anaerobic energy metabolism (invertebrates, cytosol)
Organism: Phocaeicola plebeius DSM 17135
3 reactions and 3 genes.

reaction | equation | compartment | EC | gene rule | PMID
ALANINE-AMINOTRANSFERASE-RXN: alanine aminotransferase;alanine:2-oxoglutarate aminotransferase;alanine transaminase;glutamatemdashpyruvate aminotransferase;L-alanine:2-oxoglutarate aminotransferase | 2-oxoglutarate + L-alanine <-> L-glutamate + pyruvate | system | 2.6.1.2 | BACPLE_RS07440 [WP_007560434.1] | -
ASPAMINOTRANS-RXN: aspartate aminotransferase;aspartate transaminase | 2-oxoglutarate + L-aspartate <-> L-glutamate + oxaloacetate | system | 2.6.1.1 | BACPLE_RS00150 [WP_007557724.1] | -
PEPDEPHOS-RXN: pyruvate kinase | ADP + phosphoenolpyruvate + H+ -> ATP + pyruvate | system | 2.7.1.40 | pyk [WP_007564079.1] | -